Exchange/demand reaction in Streptomyces coelicolor A3(2)
Subsystem of modelS_change_2_remove_GLUN_reaction_120917 (tjasakumelj/gem_sco), a genome-scale metabolic model of Streptomyces coelicolor A3(2). It holds 114 reactions.
The model file names no subsystems; reactions are grouped by the subsystem or pathway that their identifiers have in BiGG, VMH, KEGG or MetaCyc, so a group may be only a fragment of its pathway.

Boundary reactions, extracellular, leaves the system: 1,5-Diaminopentane; meso-2,6-Diaminoheptanedioate; 2-Dehydro-3-deoxy-D-gluconate; 4-Aminobutanoate; Acetate; Acetaldehyde; N-Acetyl-D-glucosamine; Adenine; Adenosine; 2-Oxoglutarate; D-Alanyl-D-alanine; Allantoin; AMP; arsenite; (R)-3-Hydroxybutanoate; Biotin; Cobinamide; Cob(I)alamin; Cadmium; Choline; N,N'-diacetylchitobiose; Citrate; CMP; Cytosine; Cytidine; Deoxyadenosine; Deoxycytidine; Deoxyguanosine; Deoxyinosine; Deoxyribose; dTMP; Deoxyuridine; Ethanolamine; Ethanol; Formaldehyde; Formate; D-Fructose; Fumarate; D-Galactose; D-Gluconate; D-Glucarate; Glycine; Glycine betaine; Glycerol; Glycerol 3-phosphate; Glycolate; Guanosine; Guanine; Hydrogen peroxide; Hydrogen sulfide; Indole; myo-Inositol; Inosine; Lactose; Maltose; Maltohexaose; Maltotriose; D-Mannose; Melibiose; Methanol; D-Mannitol; Nitrous oxide; Nicotinate; NMN; Nitric oxide; Nitrite; Nitrate; Ornithine; Orotate; (R)-Pantothenate; Propionate (n-C3:0); Putrescine; Pyridoxamine; Pyridoxal; Pyridoxine; Pyruvate; Raffinose; L-Rhamnose; Salicin; Shikimate; Spermidine; Succinate; Taurine; Thiamin; Thymine; Thymidine; Trehalose; Uracil; Urea; Uridine; Xanthine; Xanthosine; Xylitol; sucrose.
Boundary reactions, extracellular, both ways: Calcium; Chloride; CO2; Co2+; Cu2+; Fe2+; Fe3+; H+; H2O; potassium; magnesium; Mn2+; Molybdate; Sodium; Ammonium; nickel; O2; Phosphate; Sulfate; Zinc.